# Glycerophospholipid metabolism - Rhodopseudomonas palustris CGA009
KEGG pathway rpa00564
Organism: Rhodopseudomonas palustris CGA009 (Prokaryotes > Bacteria > Alphaproteobacteria > Rhodopseudomonas)
The steps and any description are KEGG's general ones. This genome's genes are matched to them by orthology.
Class: Metabolism > Lipid metabolism

Phosphatidylcholine (PC) biosynthesis, PE => PC (module M00091, complete in this genome):
Step 1: Phosphatidylethanolamine => Phosphatidyl-N-methylethanolamine. S-Adenosyl-L-methionine + Phosphatidylethanolamine <=> S-Adenosyl-L-homocysteine + Phosphatidyl-N-methylethanolamine (R02056, EC 2.1.1.17). Catalysed by phosphatidylethanolamine/phosphatidyl-N-methylethanolamine N-methyltransferase: TX73_001740, TX73_006705.
Step 2: Phosphatidyl-N-methylethanolamine => Phosphatidyl-N-dimethylethanolamine. S-Adenosyl-L-methionine + Phosphatidyl-N-methylethanolamine <=> S-Adenosyl-L-homocysteine + Phosphatidyl-N-dimethylethanolamine (R03424, EC 2.1.1.71). Catalysed by phosphatidylethanolamine/phosphatidyl-N-methylethanolamine N-methyltransferase: TX73_001740, TX73_006705.
Step 3: Phosphatidyl-N-dimethylethanolamine => Phosphatidylcholine. S-Adenosyl-L-methionine + Phosphatidyl-N-dimethylethanolamine <=> S-Adenosyl-L-homocysteine + Phosphatidylcholine (R01320, EC 2.1.1.71). Catalysed by phosphatidylethanolamine/phosphatidyl-N-methylethanolamine N-methyltransferase: TX73_001740, TX73_006705.

Phosphatidylethanolamine (PE) biosynthesis, PA => PS => PE (module M00093, complete in this genome):
Step 1: Phosphatidate => CDP-diacylglycerol. CTP + Phosphatidate <=> Diphosphate + CDP-diacylglycerol (R01799, EC 2.7.7.41). Catalysed by phosphatidate cytidylyltransferase: TX73_015115.
Step 2: CDP-diacylglycerol => Phosphatidylserine. CDP-diacylglycerol + L-Serine <=> CMP + Phosphatidylserine (R01800, EC 2.7.8.8). Catalysed by CDP-diacylglycerol---serine O-phosphatidyltransferase: pssA (TX73_010345).
Step 3: Phosphatidylserine => Phosphatidylethanolamine. Phosphatidylserine <=> Phosphatidylethanolamine + CO2 (R02055, EC 4.1.1.65). Catalysed by phosphatidylserine decarboxylase: TX73_010340.

Further reactions:
  1,2-Diacyl-sn-glycerol => Phosphatidate. ATP + 1,2-Diacyl-sn-glycerol <=> ADP + Phosphatidate (R02240, EC 2.7.1.107). Catalysed by diacylglycerol kinase (ATP): TX73_010230.
  1,2-Diacyl-sn-glycerol => Diacylglycerylhomoserine. 1,2-Diacyl-sn-glycerol + S-Adenosyl-L-methionine <=> Diacylglycerylhomoserine + 5'-Methylthioadenosine (R09072). Catalysed by S-adenosylmethionine-diacylglycerol 3-amino-3-carboxypropyl transferase: TX73_003760.
  Diacylglycerylhomoserine => Diacylglyceryl-N,N,N-trimethylhomoserine. Diacylglycerylhomoserine + 3 S-Adenosyl-L-methionine <=> Diacylglyceryl-N,N,N-trimethylhomoserine + 3 S-Adenosyl-L-homocysteine (R09073). Catalysed by S-adenosylmethionine-diacylgycerolhomoserine-N-methlytransferase: TX73_003755.
  sn-Glycerol 3-phosphate <=> Glycerone phosphate. sn-Glycerol 3-phosphate + NAD+ <=> Glycerone phosphate + NADH + H+ (R00842, EC 1.1.1.94). Catalysed by glycerol-3-phosphate dehydrogenase (NAD(P)+): TX73_001320.
  1-Acyl-sn-glycerol 3-phosphate => Phosphatidate. Phosphatidate + CoA <=> 1-Acyl-sn-glycerol 3-phosphate + Acyl-CoA (R02241, EC 2.3.1.51). Catalysed by 1-acyl-sn-glycerol-3-phosphate acyltransferase: TX73_024595.
  sn-Glycerol 3-phosphate <=> Glycerone phosphate. sn-Glycerol 3-phosphate + NADP+ <=> Glycerone phosphate + NADPH + H+ (R00844, EC 1.1.1.94). Catalysed by glycerol-3-phosphate dehydrogenase (NAD(P)+): TX73_001320.
  sn-Glycerol 3-phosphate <=> Glycerone phosphate. sn-Glycerol 3-phosphate + FAD <=> Glycerone phosphate + FADH2 (R00848, EC 1.1.5.3). Catalysed by glycerol-3-phosphate dehydrogenase: glpD (TX73_022860).
  sn-Glycerol 3-phosphate => 1-Acyl-sn-glycerol 3-phosphate. Acyl phosphate + sn-Glycerol 3-phosphate <=> 1-Acyl-sn-glycerol 3-phosphate + Orthophosphate (R12241, EC 2.3.1.275). Catalysed by acyl phosphate:glycerol-3-phosphate acyltransferase: plsY (TX73_016130).
  Ethanolamine <=> Acetaldehyde. Ethanolamine <=> Acetaldehyde + Ammonia (R00749, EC 4.3.1.7). Catalysed by ethanolamine ammonia-lyase large subunit: TX73_019415; ethanolamine ammonia-lyase small subunit: eutC (TX73_019405).
  CDP-diacylglycerol => Phosphatidylglycerophosphate. CDP-diacylglycerol + sn-Glycerol 3-phosphate <=> CMP + Phosphatidylglycerophosphate (R01801, EC 2.7.8.5). Catalysed by CDP-diacylglycerol---glycerol-3-phosphate 3-phosphatidyltransferase: pgsA (TX73_006005).
  CDP-diacylglycerol + Phosphatidylglycerol => Cardiolipin. Phosphatidylglycerol + CDP-diacylglycerol <=> Cardiolipin + CMP (R02030, EC 2.7.8.41). Catalysed by cardiolipin synthase (CMP-forming): TX73_015780.
  CDP-diacylglycerol => Phosphatidylcholine. CDP-diacylglycerol + Choline <=> CMP + Phosphatidylcholine (R05794, EC 2.7.8.24). Catalysed by phosphatidylcholine synthase: TX73_013850.

Other genes on the map:
  TX73_004575: alpha/beta hydrolase [K01048; EC 3.1.1.5]

Compounds on the reference map, across all species:
Acyl-CoA; L-Serine; Acetaldehyde; sn-Glycerol 3-phosphate; Glycerone phosphate; Choline; Phosphatidylcholine; Ethanolamine; CDP-diacylglycerol; CDP-choline; Phosphatidylglycerol; Ethanolamine phosphate; Phosphatidylethanolamine; Phosphatidate; CDP-glycerol; CDP-ethanolamine; Choline phosphate; sn-Glycerol 1-phosphate; 1,2-Diacyl-sn-glycerol; sn-Glycero-3-phosphocholine; 1-Acyl-sn-glycerol 3-phosphate; 1-Phosphatidyl-D-myo-inositol; N-Methylethanolamine phosphate; sn-Glycero-3-phosphoethanolamine; Phosphatidyl-N-methylethanolamine; Acetylcholine; Phosphatidylserine; Acylglycerone phosphate; 1-Acylglycerophosphoinositol; L-Serine-phosphoethanolamine; Phosphatidylglycerophosphate; 2-Acyl-sn-glycerol 3-phosphate; 1-Acyl-sn-glycero-3-phosphocholine; 2-Acyl-sn-glycero-3-phosphocholine; Phosphatidyl-N-dimethylethanolamine; 1-Acyl-sn-glycero-3-phosphoethanolamine; 3-(O-Geranylgeranyl)-sn-glycerol 1-phosphate; 2,3-Bis-(O-geranylgeranyl)-sn-glycerol 1-phosphate; 2-Acyl-sn-glycero-3-phosphoethanolamine; 2-Acyl-sn-glycero-3-phosphoserine; Aminoacyl-phosphatidylglycerol; Cardiolipin; Triethanolamine; Diethanolamine; Phosphodimethylethanolamine; CDP-2,3-bis-(O-geranylgeranyl)-sn-glycerol; 1-Acyl-sn-glycero-3-phosphoserine; 1-Acyl-sn-glycero-3-phosphoglycerol; Monolysocardiolipin; Diacylglycerylhomoserine; Diacylglyceryl-N,N,N-trimethylhomoserine; 2,3-Bis-(O-geranylgeranyl)-sn-glycero-1-phospho-L-serine; 2,3-Bis-(O-phytanyl)-sn-glycerol 1-phosphate; Heptaprenylglyceryl phosphate; Heptaprenylglycerol; Diacetylheptaprenylglycerol

Modules complete in this genome:
  Phosphatidylcholine (PC) biosynthesis, PE => PC (M00091)
  Phosphatidylethanolamine (PE) biosynthesis, PA => PS => PE (M00093)

Related pathways:
  Glycolysis / Gluconeogenesis; Glycine, serine and threonine metabolism; Glycerolipid metabolism; Inositol phosphate metabolism; Pyruvate metabolism
